One subsystem of Coxiella_burnetii_RSA_493_SEED_model (yw595/SEED), a genome-scale metabolic model of Coxiella burnetii RSA 493: 4 reactions and 1 gene.

1. GTP 7,8-8,9-dihydrolase, EC 3.5.4.16
   H2O + GTP → Formamidopyrimidine nucleoside triphosphate  (cytosol)
   Genes: peg.759

2. Formamidopyrimidine nucleoside triphosphate 7,8-8,9-dihydrolase, EC 3.5.4.16
   H2O + Formamidopyrimidine nucleoside triphosphate ⇌ Formate + H+ + 2,5-Diaminopyrimidine nucleoside triphosphate  (cytosol)
   Genes: peg.759

3. GTP 7,8-8,9-dihydrolase, EC 3.5.4.16
   2,5-Diaminopyrimidine nucleoside triphosphate ⇌ 2,5-Diamino-6-(5'-triphosphoryl-3',4'-trihydroxy-2'-oxopentyl)- amino-4-oxopyrimidine  (cytosol)
   Genes: peg.759

4. 2-Amino-4-hydroxy-6-(erythro-1,2,3-trihydroxypropyl), EC 3.5.4.16
   2,5-Diamino-6-(5'-triphosphoryl-3',4'-trihydroxy-2'-oxopentyl)- amino-4-oxopyrimidine → H2O + 7,8-Dihydroneopterin 3'-triphosphate  (cytosol)
   Genes: peg.759

Subsystem: Pterin biosynthesis